Citrate cycle (TCA cycle) in an organism or community that the file does not name
Subsystem of iAN1128_sucrose (SBGlab/PROMICON), a genome-scale metabolic model of an organism or community that the file does not name. It holds 12 reactions and 14 genes.
The model file names no subsystems; reactions are grouped by the subsystem or pathway that their identifiers have in BiGG, VMH, KEGG or MetaCyc, so a group may be only a fragment of its pathway.

reaction | equation | compartment | EC | gene rule | PMID
R01900: isocitrate hydro-lyase | Isocitrate <=> cis-Aconitate + H2O | cytosol | - | RPA0202 | -
R01325: citrate hydro-lyase | Citrate <=> cis-Aconitate + H2O | cytosol | - | RPA0202 | -
R01082: (S)-Malate hydro-lyase | L-Malate <=> Fumarate + H2O | cytosol | - | RPA1329 or RPA3500 or RPA3876 | -
R01899: IsocitrateNADP+ oxidoreductase (decarboxylating) | NADP + Isocitrate <=> NADPH + Oxalosuccinate + H | cytosol | - | RPA3834 | -
R00268: OxalosuccinateNADP+ oxidoreductase (decarboxylating) | Oxalosuccinate + H => 2-Oxoglutarate + CO2 | cytosol | - | RPA3834 | -
R01197: 2-oxoglutarate synthase (rev) | Succinyl-CoA + 2 Reduced ferredoxin + CO2 + H <=> CoA + 2 Oxidized ferredoxin + 2-Oxoglutarate | cytosol | - | RPA1226 and RPA1227 and RPA1228 | -
R00621: 2-OxoglutarateThiamin diphosphate 2-oxidoreductase(decarboxylating | Thiamindiphosphate + 2-Oxoglutarate => 3-Carboxy-1-hydroxypropyl-ThPP + CO2 | cytosol | - | RPA0189 | -
R03316: 3-Carboxy-1-hydroxypropyl-ThPPlipoamde | 3-Carboxy-1-hydroxypropyl-ThPP + EnzymeN6-(lipoyl)lysine + 2 H <=> Thiamindiphosphate + [Dihydrolipoyllysine-residuesuccinyltransferase] | cytosol | - | RPA0189 | -
R02570: succinyl-CoAenzyme N6-(dihydrolipoyl)lysine S-succinyltransferase | Succinyl-CoA + EnzymeN6-(dihydrolipoyl)lysine + H <=> CoA + [Dihydrolipoyllysine-residuesuccinyltransferase] | cytosol | - | RPA0188 | -
R00342: (S)-malateNAD+ oxidoreductase | NAD + L-Malate <=> NADH + Oxaloacetate + H | cytosol | - | RPA0192 | -
R00351: Citrate oxaloacetate-lyase ((pro-3S)-CH2COO- - acetyl-CoA) | Acetyl-CoA + Oxaloacetate + H2O <=> CoA + Citrate + H | cytosol | - | RPA2907 | -
R00405: SuccinateCoA ligase (ADP-forming) | ATP + CoA + Succinate <=> ADP + Succinyl-CoA + Orthophosphate | cytosol | - | RPA0190 and RPA0191 | -

Genes: RPA0202, RPA2907, RPA1329, RPA3500, RPA3876, RPA3834, RPA0192, RPA1226, RPA1227, RPA1228, RPA0189, RPA0188, RPA0190, RPA0191